Cardiolipin Biosynthesis CL(14:0/14:0/i-16:0/20:0) (SMP0199244)

Organism: Homo sapiens
Category: Metabolic

Summary
Cardiolipin (CL) is an important component of the inner mitochondrial membrane where it constitutes about 20% of the total lipid composition. It is essential for the optimal function of numerous enzymes that are involved in mitochondrial energy metabolism (Wikipedia). Cardiolipin biosynthesis occurs mainly in the mitochondria, but there also exists an alternative synthesis route for CDP-diacylglycerol that takes place in the endoplasmic reticulum. This second route may supplement this pathway. All membrane-localized enzymes are coloured dark green in the image. First, dihydroxyacetone phosphate (or glycerone phosphate) from glycolysis is used by the cytosolic enzyme glycerol-3-phosphate dehydrogenase [NAD(+)] to synthesize sn-glycerol 3-phosphate. Second, the mitochondrial outer membrane enzyme glycerol-3-phosphate acyltransferase esterifies an acyl-group to the sn-1 position of sn-glycerol 3-phosphate to form 1-acyl-sn-glycerol 3-phosphate (lysophosphatidic acid or LPA). Third, the enzyme 1-acyl-sn-glycerol-3-phosphate acyltransferase converts LPA into phosphatidic acid (PA or 1,2-diacyl-sn-glycerol 3-phosphate) by esterifying an acyl-group to the sn-2 position of the glycerol backbone. PA is then transferred to the inner mitochondrial membrane to continue cardiolipin synthesis. Fourth, magnesium-dependent phosphatidate cytidylyltransferase catalyzes the conversion of PA into CDP-diacylglycerol. Fifth, CDP-diacylglycerol--glycerol-3-phosphate 3-phosphatidyltransferase synthesizes phosphatidylglycerophosphate (PGP). Sixth, phosphatidylglycerophosphatase and protein-tyrosine phosphatase dephosphorylates PGP to form phosphatidylglycerol (PG). Last, cardiolipin synthase catalyzes the synthesis of cardiolipin by transferring a phosphatidyl group from a second CDP-diacylglycerol to PG. It requires a divalent metal cation cofactor.

References
PMID 16678169, PMID 21173190, PMID 22409430, PMID 16460752, PMID 24549054, PMID 7772607, PMID 14702039, PMID 17974005